Mus musculus (cnapy-org/metabolic-pathway-maps): NAD Metabolism
Organism: Mus musculus
23 reactions and 15 genes.

1. NAD kinase, EC 2.7.1.23
   ATP + Nicotinamide adenine dinucleotide -> ADP + H+ + Nicotinamide adenine dinucleotide phosphate  (cytosol)
   Genes: Nadk

2. NAD nucleosidase, EC 3.2.2.5, 3.2.2.6, 3.5.1.-
   H2O + Nicotinamide adenine dinucleotide -> ADPribose + H+ + Nicotinamide  (cytosol)

3. NMN synthetase, EC 2.4.2.12
   H+ + Nicotinamide + 5-Phospho-alpha-D-ribose 1-diphosphate -> NMN + Diphosphate  (cytosol)

4. Nicotinamide-nucleotide adenylyltransferase, EC 2.7.7.1, 2.7.7.18
   ATP + H+ + NMN <-> Nicotinamide adenine dinucleotide + Diphosphate  (cytosol)
   Genes: Nmnat2 or Nmnat3 or Nmnat2

5. Nicotinamide N methyltransferase, EC 2.1.1.1
   S-Adenosyl-L-methionine + Nicotinamide -> 1 Methylnicotinamide C7H9N2O + S-Adenosyl-L-homocysteine  (cytosol)
   Genes: Nnmt

6. Purine nucleoside phosphorylase, EC 2.4.2, 2.4.2.1
   Phosphate + N Ribosylnicotinamide C11H15N2O5 <-> H+ + Nicotinamide + Alpha-D-Ribose 1-phosphate  (cytosol)
   Genes: Pnp2

7. Nucleotide phosphatase, EC 2.4.2.1
   H+ + Nicotinate + Alpha-D-Ribose 1-phosphate -> Nicotinate D-ribonucleoside + Phosphate  (cytosol)
   Genes: Pnp2

8. Nicotinate D-ribonucleotide synthase (ATP), EC 2.7.1.173
   ATP + Nicotinate D-ribonucleoside -> ADP + H+ + Nicotinate D-ribonucleotide  (cytosol)

9. Nicotinate-nucleotide adenylyltransferase, EC 2.7.7.1, 2.7.7.18
   ATP + H+ + Nicotinate D-ribonucleotide -> Deamino-NAD+ + Diphosphate  (cytosol)
   Genes: Enpp1 or Enpp3 or Enpp2

10. Deamino-NAD+ nucleotidohydrolase, EC 3.6.1.22, 3.6.1.9
   Deamino-NAD+ + H2O -> AMP + 2 H+ + Nicotinate D-ribonucleotide  (cytosol)
   Genes: Enpp3 or Enpp1 or Enpp2

11. Nicotinate-nucleotide adenylyltransferase, EC 2.7.7.1, 2.7.7.18
   ATP + H+ + Nicotinate D-ribonucleotide <-> Deamino-NAD+ + Diphosphate  (cytosol)
   Genes: Nmnat3 or Nmnat2 or Nmnat2

12. Nicotinate-mononucleotide adenylyltransferase, EC 6.3.5.1
   ATP + Deamino-NAD+ + L-Glutamine + H2O -> AMP + L-Glutamate + H+ + Nicotinamide adenine dinucleotide + Diphosphate  (cytosol)
   Genes: Nadsyn1

13. 5'-nucleotidase, EC 3.1.3.-, 3.1.3.5
   H2O + Nicotinate D-ribonucleotide -> Nicotinate D-ribonucleoside + Phosphate  (cytosol)
   Genes: Nt5c2

14. NAD nucleosidase,extracellular, EC 3.2.2.5, 3.2.2.6, 3.5.1.-
   H2O + Nicotinamide adenine dinucleotide -> ADPribose + H+ + Nicotinamide  (extracellular space)
   Genes: Cd38

15. NADP nucleosidase, EC 3.2.2.6
   H2O + Nicotinamide adenine dinucleotide phosphate -> Adprbp c + H+ + Nicotinamide  (cytosol)

16. NADP nucleosidase,extracellular, EC 3.2.2.6
   H2O + Nicotinamide adenine dinucleotide phosphate -> Adprbp c + H+ + Nicotinamide  (extracellular space)
   Genes: Cd38

17. Nicotinamide nucleotide adenylyltransferase  mitochondrial, EC 2.7.7.1, 2.7.7.18
   ATP + H+ + NMN -> Nicotinamide adenine dinucleotide + Diphosphate  (mitochondria)
   Genes: Nmnat3

18. Nicotinamide-nucleotide adenylyltransferase, EC 2.7.7.1, 2.7.7.18
   ATP + H+ + NMN -> Nicotinamide adenine dinucleotide + Diphosphate  (nucleus)
   Genes: Nmnat1

19. Nicotinate nucleotide adenylyltransferase  mitochondrial, EC 2.7.7.1, 2.7.7.18
   ATP + H+ + Nicotinate D-ribonucleotide -> Deamino-NAD+ + Diphosphate  (mitochondria)
   Genes: Nmnat3

20. ATP:nicotinamide-nucleotide adenylyltransferase, nucleus, EC 2.7.7.1, 2.7.7.18
   ATP + H+ + Nicotinate D-ribonucleotide -> Deamino-NAD+ + Diphosphate  (nucleus)
   Genes: Nmnat1

21. Nicotinate-nucleotide diphosphorylase (carboxylating), EC 2.4.2.19
   2 H+ + 5-Phospho-alpha-D-ribose 1-diphosphate + Quinolinate -> CO2 + Nicotinate D-ribonucleotide + Diphosphate  (cytosol)
   Genes: Qprt

22. Ribosylnicotinamide kinase, EC 2.7.1.22
   ATP + N Ribosylnicotinamide C11H15N2O5 -> ADP + H+ + NMN  (cytosol)
   Genes: Nmrk1

23. NAD(P) transhydrogenase, EC 1.6.1.2, 1.6.1.5
   H+ [cytosol] + Nicotinamide adenine dinucleotide - reduced [mitochondria] + Nicotinamide adenine dinucleotide phosphate [mitochondria] -> H+ [mitochondria] + Nicotinamide adenine dinucleotide [mitochondria] + Nicotinamide adenine dinucleotide phosphate - reduced [mitochondria]
   Genes: Nnt or Nnt Closed in the default model.

Genes: Enpp3, Enpp1, Enpp2, Nadk, Cd38, Nadsyn1, Nmnat3, Nmnat1, Nmnat2, Qprt, Nnmt, Pnp2, Nt5c2, Nmrk1, Nnt